A KEGG organism pathway
Organism: Streptomyces moderatus (Prokaryotes > Bacteria > Actinomycetota > Streptomyces)
Projected from a reference pathway through KEGG orthologs, so not all of it need apply to this organism.
Only part of this genome's gene assignments is listed here. (part 1 of 2)

## Reaction sequence 1
1. Pyruvate <=> (S)-2-Acetolactate. (S)-2-Acetolactate + CO2 <=> 2 Pyruvate (R00226, EC 2.2.1.6). Catalysed by acetolactate synthase I/III small subunit: ilvN (POD33_20900).
2. (S)-2-Acetolactate <=> 3-Hydroxy-3-methyl-2-oxobutanoic acid (R05071, EC 1.1.1.86). Catalysed by ketol-acid reductoisomerase: ilvC (POD33_20905).
3. 3-Hydroxy-3-methyl-2-oxobutanoic acid <=> (R)-2,3-Dihydroxy-3-methylbutanoate. (R)-2,3-Dihydroxy-3-methylbutanoate + NADP+ <=> 3-Hydroxy-3-methyl-2-oxobutanoic acid + NADPH + H+ (R04440, EC 1.1.1.86). Catalysed by ketol-acid reductoisomerase: ilvC.
- Alternative to steps 2-3: (S)-2-Acetolactate => (R)-2,3-Dihydroxy-3-methylbutanoate. (R)-2,3-Dihydroxy-3-methylbutanoate + NADP+ <=> (S)-2-Acetolactate + NADPH + H+ (R04439, EC 1.1.1.86). Catalysed by ketol-acid reductoisomerase: ilvC.
4. (R)-2,3-Dihydroxy-3-methylbutanoate <=> 3-Methyl-2-oxobutanoic acid. (R)-2,3-Dihydroxy-3-methylbutanoate <=> 3-Methyl-2-oxobutanoic acid + H2O (R04441, EC 4.2.1.9). Catalysed by dihydroxy-acid dehydratase: ilvD (POD33_08060).
5. 3-Methyl-2-oxobutanoic acid <=> L-Valine. L-Valine + 2-Oxoglutarate <=> 3-Methyl-2-oxobutanoic acid + L-Glutamate (R01214, EC 2.6.1.42). Catalysed by branched-chain amino acid aminotransferase: POD33_27845.
6. New starting compound: 2-Oxobutanoate <=> (S)-2-Aceto-2-hydroxybutanoate. Pyruvate + 2-Oxobutanoate <=> (S)-2-Aceto-2-hydroxybutanoate + CO2 (R08648, EC 2.2.1.6). Catalysed by acetolactate synthase I/III small subunit: ilvN.
7. (S)-2-Aceto-2-hydroxybutanoate <=> (R)-3-Hydroxy-3-methyl-2-oxopentanoate (R05069, EC 1.1.1.86). Catalysed by ketol-acid reductoisomerase: ilvC.
8. (R)-3-Hydroxy-3-methyl-2-oxopentanoate <=> (R)-2,3-Dihydroxy-3-methylpentanoate. (R)-2,3-Dihydroxy-3-methylpentanoate + NADP+ <=> (R)-3-Hydroxy-3-methyl-2-oxopentanoate + NADPH + H+ (R05068, EC 1.1.1.86). Catalysed by ketol-acid reductoisomerase: ilvC.
9. (R)-2,3-Dihydroxy-3-methylpentanoate <=> (S)-3-Methyl-2-oxopentanoic acid. (R)-2,3-Dihydroxy-3-methylpentanoate <=> (S)-3-Methyl-2-oxopentanoic acid + H2O (R05070, EC 4.2.1.9). Catalysed by dihydroxy-acid dehydratase: ilvD.
10. (S)-3-Methyl-2-oxopentanoic acid <=> L-Isoleucine. L-Isoleucine + 2-Oxoglutarate <=> (S)-3-Methyl-2-oxopentanoic acid + L-Glutamate (R02199, EC 2.6.1.42). Catalysed by branched-chain amino acid aminotransferase: POD33_27845.

## Reaction sequence 2 (genes listed for only part of it)
1. D-Glyceraldehyde 3-phosphate + Pyruvate <=> 1-Deoxy-D-xylulose 5-phosphate. Pyruvate + D-Glyceraldehyde 3-phosphate <=> 1-Deoxy-D-xylulose 5-phosphate + CO2 (R05636, EC 2.2.1.7). Catalysed by 1-deoxy-D-xylulose-5-phosphate synthase: dxs (POD33_23505), dxs (POD33_33645).
2. 1-Deoxy-D-xylulose 5-phosphate <=> 2-C-Methyl-D-erythritol 4-phosphate. 2-C-Methyl-D-erythritol 4-phosphate + NADP+ <=> 1-Deoxy-D-xylulose 5-phosphate + NADPH + H+ (R05688, EC 1.1.1.267). Catalysed by 1-deoxy-D-xylulose-5-phosphate reductoisomerase: dxr (POD33_21835).
3. 2-C-Methyl-D-erythritol 4-phosphate <=> 4-(Cytidine 5'-diphospho)-2-C-methyl-D-erythritol. Reaction R05633.
4. 4-(Cytidine 5'-diphospho)-2-C-methyl-D-erythritol <=> 2-Phospho-4-(cytidine 5'-diphospho)-2-C-methyl-D-erythritol. 4-(Cytidine 5'-diphospho)-2-C-methyl-D-erythritol + ATP <=> 2-Phospho-4-(cytidine 5'-diphospho)-2-C-methyl-D-erythritol + ADP (R05634, EC 2.7.1.148). Catalysed by 4-diphosphocytidyl-2-C-methyl-D-erythritol kinase: POD33_14840.
5. 2-Phospho-4-(cytidine 5'-diphospho)-2-C-methyl-D-erythritol <=> 2-C-Methyl-D-erythritol 2,4-cyclodiphosphate. 2-Phospho-4-(cytidine 5'-diphospho)-2-C-methyl-D-erythritol <=> 2-C-Methyl-D-erythritol 2,4-cyclodiphosphate + CMP (R05637, EC 4.6.1.12). Catalysed by 2-C-methyl-D-erythritol 2,4-cyclodiphosphate synthase: ispF (POD33_13055).
6. 2-C-Methyl-D-erythritol 2,4-cyclodiphosphate <=> 1-Hydroxy-2-methyl-2-butenyl 4-diphosphate. 2-C-Methyl-D-erythritol 2,4-cyclodiphosphate + 2 Reduced ferredoxin <=> 1-Hydroxy-2-methyl-2-butenyl 4-diphosphate + H2O + 2 Oxidized ferredoxin (R08689, EC 1.17.7.1). Catalysed by (E)-4-hydroxy-3-methylbut-2-enyl-diphosphate synthase: ispG (POD33_21845), ispG (POD33_33640). Alternatively: 1-Hydroxy-2-methyl-2-butenyl 4-diphosphate + H2O + Oxidized flavodoxin <=> 2-C-Methyl-D-erythritol 2,4-cyclodiphosphate + Reduced flavodoxin (R10859, EC 1.17.7.3). Catalysed by (E)-4-hydroxy-3-methylbut-2-enyl-diphosphate synthase: ispG.
7. 1-Hydroxy-2-methyl-2-butenyl 4-diphosphate <=> Isopentenyl diphosphate. Reaction R05884.
8. Isopentenyl diphosphate <=> Dimethylallyl diphosphate (R01123, EC 5.3.3.2). Catalysed by isopentenyl-diphosphate Delta-isomerase: idi (POD33_33550).

## Reaction sequence 3 (genes listed for only part of it)
1. 5-Phospho-alpha-D-ribose 1-diphosphate <=> 1-(5-Phospho-D-ribosyl)-ATP. 1-(5-Phospho-D-ribosyl)-ATP + Diphosphate <=> ATP + 5-Phospho-alpha-D-ribose 1-diphosphate (R01071, EC 2.4.2.17). Catalysed by ATP phosphoribosyltransferase: hisG (POD33_28405).
2. 1-(5-Phospho-D-ribosyl)-ATP <=> Phosphoribosyl-AMP. Reaction R04035.
3. Phosphoribosyl-AMP <=> 5-(5-Phospho-D-ribosylaminoformimino)-1-(5-phosphoribosyl)-imidazole-4-carboxamide. Phosphoribosyl-AMP + H2O <=> 5-(5-Phospho-D-ribosylaminoformimino)-1-(5-phosphoribosyl)-imidazole-4-carboxamide (R04037, EC 3.5.4.19). Catalysed by phosphoribosyl-AMP cyclohydrolase: hisI (POD33_01895).
4. 5-(5-Phospho-D-ribosylaminoformimino)-1-(5-phosphoribosyl)-imidazole-4-carboxamide <=> N-(5'-Phospho-D-1'-ribulosylformimino)-5-amino-1-(5''-phospho-D-ribosyl)-4-imidazolecarboxamide. Reaction R04640.
5. N-(5'-Phospho-D-1'-ribulosylformimino)-5-amino-1-(5''-phospho-D-ribosyl)-4-imidazolecarboxamide <=> D-erythro-1-(Imidazol-4-yl)glycerol 3-phosphate. N-(5'-Phospho-D-1'-ribulosylformimino)-5-amino-1-(5''-phospho-D-ribosyl)-4-imidazolecarboxamide + L-Glutamine <=> D-erythro-1-(Imidazol-4-yl)glycerol 3-phosphate + 1-(5'-Phosphoribosyl)-5-amino-4-imidazolecarboxamide + L-Glutamate (R04558, EC 4.3.2.10). Catalysed by imidazole glycerol-phosphate synthase subunit HisF: hisF (POD33_01915); imidazole glycerol-phosphate synthase subunit HisH: hisH (POD33_01930).
6. D-erythro-1-(Imidazol-4-yl)glycerol 3-phosphate <=> 3-(Imidazol-4-yl)-2-oxopropyl phosphate. Reaction R03457.
7. 3-(Imidazol-4-yl)-2-oxopropyl phosphate <=> L-Histidinol phosphate. Reaction R03243.
8. L-Histidinol phosphate <=> L-Histidinol. L-Histidinol phosphate + H2O <=> L-Histidinol + Orthophosphate (R03013, EC 3.1.3.15). Catalysed by histidinol-phosphatase: hisN (POD33_19355).
9. L-Histidinol <=> L-Histidinal. L-Histidinol + NAD+ <=> L-Histidinal + NADH + H+ (R03012, EC 1.1.1.23). Catalysed by histidinol dehydrogenase: hisD (POD33_01950).
10. L-Histidinal <=> L-Histidine. L-Histidinal + H2O + NAD+ <=> L-Histidine + NADH + H+ (R01163, EC 1.1.1.23). Catalysed by histidinol dehydrogenase: hisD.

## Reaction sequence 4 (genes listed for only part of it)
1. Ammonia <=> L-Glutamine. ATP + L-Glutamate + Ammonia <=> ADP + Orthophosphate + L-Glutamine (R00253, EC 6.3.1.2). Catalysed by glutamine synthetase: POD33_34245.
2. L-Glutamine <=> Carbamoyl phosphate. 2 ATP + L-Glutamine + HCO3- + H2O <=> 2 ADP + Orthophosphate + L-Glutamate + Carbamoyl phosphate (R00575, EC 6.3.5.5). Catalysed by carbamoyl-phosphate synthase large subunit: carB (POD33_28185); carbamoyl-phosphate synthase small subunit: carA (POD33_28180).
3. Carbamoyl phosphate <=> L-Citrulline. Carbamoyl phosphate + L-Ornithine <=> Orthophosphate + L-Citrulline (R01398, EC 2.1.3.3). Catalysed by ornithine carbamoyltransferase: argF (POD33_23225).
4. L-Citrulline <=> N-(L-Arginino)succinate. ATP + L-Citrulline + L-Aspartate <=> AMP + Diphosphate + N-(L-Arginino)succinate (R01954, EC 6.3.4.5). Catalysed by argininosuccinate synthase: argG (POD33_23415).
5. N-(L-Arginino)succinate <=> L-Arginine. N-(L-Arginino)succinate <=> Fumarate + L-Arginine (R01086, EC 4.3.2.1). Catalysed by argininosuccinate lyase: argH (POD33_27690).
6. L-Arginine <=> CO2 + Ammonia. Reaction R13308.

## Reaction sequence 5 (genes listed for only part of it)
1. Acetyl-CoA + Oxaloacetate <=> Citrate. Reaction R00351.
2. Citrate <=> cis-Aconitate. Citrate <=> cis-Aconitate + H2O (R01325, EC 4.2.1.3). Catalysed by aconitate hydratase A / 2-methylisocitrate dehydratase: acnA (POD33_23420).
3. cis-Aconitate <=> Isocitrate. Isocitrate <=> cis-Aconitate + H2O (R01900, EC 4.2.1.3). Catalysed by aconitate hydratase A / 2-methylisocitrate dehydratase: acnA.
4. Isocitrate <=> Glyoxylate. Isocitrate <=> Succinate + Glyoxylate (R00479, EC 4.1.3.1). Catalysed by isocitrate/methylisocitrate lyase: aceA (POD33_25385).
5. Acetyl-CoA + Glyoxylate <=> (S)-Malate. (S)-Malate + CoA <=> Acetyl-CoA + H2O + Glyoxylate (R00472, EC 2.3.3.9). Catalysed by malate synthase: aceB (POD33_25090).
6. (S)-Malate <=> Oxaloacetate. Reaction R00342.

## Reaction sequence 6
1. Dimethylallyl diphosphate + Isopentenyl diphosphate <=> Geranyl diphosphate. Dimethylallyl diphosphate + Isopentenyl diphosphate <=> Diphosphate + Geranyl diphosphate (R01658, EC 2.5.1.1). Catalysed by geranylgeranyl diphosphate synthase, type I: POD33_33620.
2. Geranyl diphosphate + Isopentenyl diphosphate <=> trans,trans-Farnesyl diphosphate. Geranyl diphosphate + Isopentenyl diphosphate <=> Diphosphate + trans,trans-Farnesyl diphosphate (R02003, EC 2.5.1.10). Catalysed by geranylgeranyl diphosphate synthase, type I: POD33_33620.
3. trans,trans-Farnesyl diphosphate + Isopentenyl diphosphate <=> Geranylgeranyl diphosphate. trans,trans-Farnesyl diphosphate + Isopentenyl diphosphate <=> Diphosphate + Geranylgeranyl diphosphate (R02061, EC 2.5.1.29). Catalysed by geranylgeranyl diphosphate synthase, type I: POD33_33620.

## Reaction sequence 7 (genes listed for only part of it)
1. L-Valine <=> 3-Methyl-2-oxobutanoic acid. Reaction R01214 (POD33_27845), as in step 5 of reaction sequence 1.
2. 3-Methyl-2-oxobutanoic acid <=> 2-Dehydropantoate. 5,10-Methylenetetrahydrofolate + 3-Methyl-2-oxobutanoic acid + H2O <=> Tetrahydrofolate + 2-Dehydropantoate (R01226, EC 2.1.2.11). Catalysed by 3-methyl-2-oxobutanoate hydroxymethyltransferase: panB (POD33_02950).
3. 2-Dehydropantoate <=> (R)-Pantoate. Reaction R02472.
4. New starting compound: L-Aspartate <=> beta-Alanine. Reaction R00489.
5. (R)-Pantoate + beta-Alanine <=> Pantothenate. ATP + (R)-Pantoate + beta-Alanine <=> AMP + Diphosphate + Pantothenate (R02473, EC 6.3.2.1). Catalysed by pantoate--beta-alanine ligase: panC (POD33_08215).

## Reaction sequence 8 (genes listed for only part of it)
1. 3-Methyl-2-oxobutanoic acid + Acetyl-CoA <=> alpha-Isopropylmalate. alpha-Isopropylmalate + CoA <=> Acetyl-CoA + 3-Methyl-2-oxobutanoic acid + H2O (R01213, EC 2.3.3.13). Catalysed by 2-isopropylmalate synthase: leuA (POD33_04865), cimA (POD33_21005).
2. alpha-Isopropylmalate <=> (2R,3S)-3-Isopropylmalate. alpha-Isopropylmalate <=> 2-Isopropylmaleate + H2O (R03968, EC 4.2.1.33). Catalysed by 3-isopropylmalate/(R)-2-methylmalate dehydratase large subunit: leuC (POD33_21180); 3-isopropylmalate/(R)-2-methylmalate dehydratase small subunit: leuD (POD33_21185). Then: (2R,3S)-3-Isopropylmalate <=> 2-Isopropylmaleate + H2O (R04001, EC 4.2.1.33). Catalysed by 3-isopropylmalate/(R)-2-methylmalate dehydratase large subunit: leuC; 3-isopropylmalate/(R)-2-methylmalate dehydratase small subunit: leuD.
3. (2R,3S)-3-Isopropylmalate => 4-Methyl-2-oxopentanoate. Reaction R04426 then R01652.

## Reaction sequence 9 (genes listed for only part of it)
1. D-Glucose 1-phosphate <=> dTDP-glucose. Reaction R02328.
2. dTDP-glucose <=> dTDP-4-oxo-6-deoxy-D-glucose. Reaction R06513.
3. dTDP-4-oxo-6-deoxy-D-glucose <=> dTDP-4-dehydro-beta-L-rhamnose (R06514, EC 5.1.3.13). Catalysed by dTDP-4-dehydrorhamnose 3,5-epimerase: rfbC (POD33_22880), rfbC (POD33_36865).
4. dTDP-4-dehydro-beta-L-rhamnose <=> dTDP-L-rhamnose. dTDP-L-rhamnose + NADP+ <=> dTDP-4-dehydro-beta-L-rhamnose + NADPH + H+ (R02777, EC 1.1.1.133). Catalysed by dTDP-4-dehydrorhamnose reductase: rfbD (POD33_36855).

## Reaction sequence 10 (genes listed for only part of it)
1. L-Aspartate <=> 4-Phospho-L-aspartate. ATP + L-Aspartate <=> ADP + 4-Phospho-L-aspartate (R00480, EC 2.7.2.4). Catalysed by aspartate kinase: POD33_11425.
2. 4-Phospho-L-aspartate <=> L-Aspartate 4-semialdehyde. L-Aspartate 4-semialdehyde + Orthophosphate + NADP+ <=> 4-Phospho-L-aspartate + NADPH + H+ (R02291, EC 1.2.1.11). Catalysed by aspartate-semialdehyde dehydrogenase: POD33_11430.
3. L-Aspartate 4-semialdehyde <=> (2S,4S)-4-Hydroxy-2,3,4,5-tetrahydrodipicolinate. Reaction R10147.
4. (2S,4S)-4-Hydroxy-2,3,4,5-tetrahydrodipicolinate <=> 2,3,4,5-Tetrahydrodipicolinate. 2,3,4,5-Tetrahydrodipicolinate + NAD+ + H2O <=> (2S,4S)-4-Hydroxy-2,3,4,5-tetrahydrodipicolinate + NADH + H+ (R04198, EC 1.17.1.8). Catalysed by 4-hydroxy-tetrahydrodipicolinate reductase: dapB (POD33_22170). Alternatively: 2,3,4,5-Tetrahydrodipicolinate + NADP+ + H2O <=> (2S,4S)-4-Hydroxy-2,3,4,5-tetrahydrodipicolinate + NADPH + H+ (R04199, EC 1.17.1.8). Catalysed by 4-hydroxy-tetrahydrodipicolinate reductase: dapB.
5. 2,3,4,5-Tetrahydrodipicolinate <=> LL-2,6-Diaminoheptanedioate. Reaction R07613.
6. LL-2,6-Diaminoheptanedioate <=> meso-2,6-Diaminoheptanedioate (R02735, EC 5.1.1.7). Catalysed by diaminopimelate epimerase: dapF (POD33_22460).
7. meso-2,6-Diaminoheptanedioate <=> L-Lysine. meso-2,6-Diaminoheptanedioate <=> L-Lysine + CO2 (R00451, EC 4.1.1.20). Catalysed by diaminopimelate decarboxylase: POD33_15330, lysA (POD33_28835), POD33_31030.

## Reaction sequence 11 (genes listed for only part of it)
1. L-Glutamate <=> L-Glutamyl-tRNA(Glu). tRNA(Glu) + L-Glutamate + ATP <=> L-Glutamyl-tRNA(Glu) + Diphosphate + AMP (R05578, EC 6.1.1.17). Catalysed by glutamyl-tRNA synthetase: gltX (POD33_21125).
2. L-Glutamyl-tRNA(Glu) <=> (S)-4-Amino-5-oxopentanoate. Reaction R04109.
3. (S)-4-Amino-5-oxopentanoate <=> 5-Aminolevulinate. Reaction R02272.
4. 5-Aminolevulinate <=> Porphobilinogen. 2 5-Aminolevulinate <=> Porphobilinogen + 2 H2O (R00036, EC 4.2.1.24). Catalysed by porphobilinogen synthase: hemB (POD33_15490).
5. Porphobilinogen <=> Hydroxymethylbilane. 4 Porphobilinogen + H2O <=> Hydroxymethylbilane + 4 Ammonia (R00084, EC 2.5.1.61). Catalysed by hydroxymethylbilane synthase: hemC (POD33_15475).
6. Hydroxymethylbilane <=> Uroporphyrinogen III. Reaction R03165.
7. Uroporphyrinogen III <=> Coproporphyrinogen III. Uroporphyrinogen III <=> Coproporphyrinogen III + 4 CO2 (R03197, EC 4.1.1.37). Catalysed by uroporphyrinogen decarboxylase: hemE (POD33_23560).
8. Coproporphyrinogen III <=> Protoporphyrinogen IX. Reaction R03220 or R06895.
9. Protoporphyrinogen IX <=> Protoporphyrin. Protoporphyrinogen IX + 3 Oxygen <=> Protoporphyrin + 3 Hydrogen peroxide (R03222, EC 1.3.3.4). Catalysed by protoporphyrinogen/coproporphyrinogen III oxidase: hemG (POD33_23585).
10. Protoporphyrin <=> Heme. Reaction R00310.

## Reaction sequence 12 (genes listed for only part of it)
1. D-Glucose 1-phosphate <=> ADP-glucose. ATP + D-Glucose 1-phosphate <=> Diphosphate + ADP-glucose (R00948, EC 2.7.7.27). Catalysed by glucose-1-phosphate adenylyltransferase: glgC (POD33_34520).
2. ADP-glucose <=> Amylose. Reaction R02421.
3. Amylose <=> Starch (R02110, EC 2.4.1.18). Catalysed by 1,4-alpha-glucan branching enzyme: glgB (POD33_20505), glgB (POD33_32505).
4. Starch <=> Maltodextrin. Starch + n H2O <=> (n+1) Maltodextrin (R11261, EC 3.2.1.68). Catalysed by isoamylase: glgX (POD33_20605), glgX (POD33_24170).
5. Maltodextrin <=> 1-alpha-D-[(1->4)-alpha-D-Glucosyl](n-1)-alpha-D-glucopyranoside (R01824, EC 5.4.99.15). Catalysed by (1->4)-alpha-D-glucan 1-alpha-D-glucosylmutase: treY (POD33_24160).
6. 1-alpha-D-[(1->4)-alpha-D-Glucosyl](n-1)-alpha-D-glucopyranoside <=> alpha,alpha-Trehalose. 1-alpha-D-[(1->4)-alpha-D-Glucosyl](n-1)-alpha-D-glucopyranoside + H2O <=> alpha,alpha-Trehalose + Maltodextrin (R11256, EC 3.2.1.141). Catalysed by maltooligosyltrehalose trehalohydrolase: treZ (POD33_24135).

## Reaction sequence 13 (genes listed for only part of it)
1. L-Glutamyl-tRNA(Glu) <=> (S)-4-Amino-5-oxopentanoate. Reaction R04109.
2. (S)-4-Amino-5-oxopentanoate <=> 5-Aminolevulinate. Reaction R02272.
3. 5-Aminolevulinate <=> Porphobilinogen. Reaction R00036 (hemB), as in step 4 of reaction sequence 11.
4. Porphobilinogen <=> Hydroxymethylbilane. Reaction R00084 (hemC), as in step 5 of reaction sequence 11.
5. Hydroxymethylbilane <=> Uroporphyrinogen III. Reaction R03165.
6. Uroporphyrinogen III <=> Precorrin 2. 2 S-Adenosyl-L-methionine + Uroporphyrinogen III <=> 2 S-Adenosyl-L-homocysteine + Precorrin 2 (R03194, EC 2.1.1.107). Catalysed by uroporphyrin-III C-methyltransferase / precorrin-2 dehydrogenase / sirohydrochlorin ferrochelatase: cobA (POD33_27775).
7. Precorrin 2 <=> Sirohydrochlorin. Precorrin 2 + NAD+ <=> Sirohydrochlorin + NADH + H+ (R03947, EC 1.3.1.76). Catalysed by uroporphyrin-III C-methyltransferase / precorrin-2 dehydrogenase / sirohydrochlorin ferrochelatase: cobA.
8. Sirohydrochlorin <=> Siroheme. Siroheme + 2 H+ <=> Fe2+ + Sirohydrochlorin (R02864, EC 4.99.1.4). Catalysed by uroporphyrin-III C-methyltransferase / precorrin-2 dehydrogenase / sirohydrochlorin ferrochelatase: cobA.

## Reaction sequence 14 (genes listed for only part of it)
1. L-Aspartate <=> 4-Phospho-L-aspartate. Reaction R00480 (POD33_11425), as in step 1 of reaction sequence 10.
2. 4-Phospho-L-aspartate <=> L-Aspartate 4-semialdehyde. Reaction R02291 (POD33_11430), as in step 2 of reaction sequence 10.
3. L-Aspartate 4-semialdehyde <=> L-Homoserine. Reaction R01773 or R01775.
4. L-Homoserine <=> O-Phospho-L-homoserine. ATP + L-Homoserine <=> ADP + O-Phospho-L-homoserine (R01771, EC 2.7.1.39). Catalysed by homoserine kinase: thrB (POD33_20040).
5. O-Phospho-L-homoserine <=> L-Threonine. O-Phospho-L-homoserine + H2O <=> L-Threonine + Orthophosphate (R01466, EC 4.2.3.1). Catalysed by threonine synthase: thrC (POD33_13290), thrC (POD33_20035).

## Reaction sequence 15 (genes listed for only part of it)
1. L-Glutamate + L-Cysteine => gamma-L-Glutamyl-L-cysteine. ATP + L-Glutamate + L-Cysteine <=> ADP + Orthophosphate + gamma-L-Glutamyl-L-cysteine (R00894, EC 6.3.2.2). Catalysed by glutamate---cysteine ligase: egtA (POD33_34940).
2. New starting compound: L-Histidine => Hercynine. L-Histidine + 3 S-Adenosyl-L-methionine + H+ <=> Hercynine + 3 S-Adenosyl-L-homocysteine (R01169, EC 2.1.1.44). Catalysed by L-histidine Nalpha-methyltransferase: egtD (POD33_34925).
3. gamma-L-Glutamyl-L-cysteine + Hercynine => gamma-L-Glutamyl-S-(hercyn-2-yl)-L-cysteine S-oxide. Hercynine + gamma-L-Glutamyl-L-cysteine + Oxygen <=> gamma-L-Glutamyl-S-(hercyn-2-yl)-L-cysteine S-oxide + H2O (R11013, EC 1.14.99.50). Catalysed by gamma-glutamyl hercynylcysteine S-oxide synthase: egtB (POD33_34935).
4. gamma-L-Glutamyl-S-(hercyn-2-yl)-L-cysteine S-oxide => S-(Hercyn-2-yl)-L-cysteine S-oxide. gamma-L-Glutamyl-S-(hercyn-2-yl)-L-cysteine S-oxide + H2O <=> S-(Hercyn-2-yl)-L-cysteine S-oxide + L-Glutamate (R11021, EC 3.5.1.118). Catalysed by gamma-glutamyl hercynylcysteine S-oxide hydrolase: egtC (POD33_34930).
5. S-(Hercyn-2-yl)-L-cysteine S-oxide => Ergothioneine. Reaction R11023.

## Reaction sequence 16 (genes listed for only part of it)
1. Chorismate <=> Prephenate (R01715, EC 5.4.99.5). Catalysed by chorismate mutase: aroH (POD33_26510).
2. Prephenate <=> Phenylpyruvate. Prephenate <=> Phenylpyruvate + H2O + CO2 (R01373, EC 4.2.1.51). Catalysed by prephenate dehydratase: pheA (POD33_08960).
3. Phenylpyruvate <=> L-Phenylalanine. Reaction R00694.

## Further reactions
- 7,9,12-Octaketide intermediate 1 <=> 7,9,12-Octaketide intermediate 2. 7,9,12-Octaketide intermediate 1 + NADPH + H+ <=> 7,9,12-Octaketide intermediate 2 + NADP+ (R09262, EC 1.1.1.-). Catalysed by ketoreductase: fabG (POD33_14405).
- 18-Carbamoyl-3,5,7,9,11,13,15,17-octaoxooctadecanoyl-[acp] <=> C-9 Reduced nonaketamide. 18-Carbamoyl-3,5,7,9,11,13,15,17-octaoxooctadecanoyl-[acp] + NADPH + H+ <=> C-9 Reduced nonaketamide + NADP+ (R06642, EC 1.1.1.-). Catalysed by ketoreductase: fabG.
- 7,9,12-Decaketide intermediate 1 <=> 7,9,12-Decaketide intermediate 2. 7,9,12-Decaketide intermediate 1 + NADPH + H+ <=> 7,9,12-Decaketide intermediate 2 + NADP+ (R09263, EC 1.1.1.-). Catalysed by ketoreductase: fabG.
- Acetyl-CoA <=> Acetoacetyl-CoA. 2 Acetyl-CoA <=> CoA + Acetoacetyl-CoA (R00238, EC 2.3.1.9). Catalysed by acetyl-CoA C-acetyltransferase: POD33_15245, POD33_15870.
- 4-Deoxy-4-thio-alpha-D-digitoxosyl-calicheamicin T0 + 5-Iodo-2,3-dimethoxyorsellinate-[acp] <=> Calicheamicin PsAg. 4-Deoxy-4-thio-alpha-D-digitoxosyl-calicheamicin T0 + 5-Iodo-2,3-dimethoxyorsellinate-[acp] <=> Calicheamicin PsAg + Acyl-carrier protein (R11419). Catalysed by acyltransferase: POD33_10455.
- (1R,6R)-6-Hydroxy-2-succinylcyclohexa-2,4-diene-1-carboxylate <=> 2-Succinylbenzoate. 2-Succinylbenzoate + H2O <=> (1R,6R)-6-Hydroxy-2-succinylcyclohexa-2,4-diene-1-carboxylate (R04031, EC 4.2.1.113). Catalysed by o-succinylbenzoate synthase: menC (POD33_07275).
- 2-Phosphoglycolate <=> Glycolate. 2-Phosphoglycolate + H2O <=> Glycolate + Orthophosphate (R01334, EC 3.1.3.18). Catalysed by phosphoglycolate phosphatase: POD33_13470.
- Glycine <=> L-Serine. 5,10-Methylenetetrahydrofolate + Glycine + H2O <=> Tetrahydrofolate + L-Serine (R00945, EC 2.1.2.1). Catalysed by glycine hydroxymethyltransferase: POD33_17400, POD33_20085, POD33_20660.
- Glycine <=> Ammonia. Glycine + Tetrahydrofolate + NAD+ <=> 5,10-Methylenetetrahydrofolate + Ammonia + CO2 + NADH + H+ (R01221, EC 1.4.1.27). Catalysed by glycine cleavage system P protein (glycine dehydrogenase): gcvP (POD33_28775); dihydrolipoyl dehydrogenase: lpdA (POD33_02635), lpdA (POD33_30970); glycine cleavage system T protein (aminomethyltransferase): gcvT (POD33_20670); glycine cleavage system H protein: gcvH (POD33_20665).
- 5-Amino-6-(1-D-ribitylamino)uracil + L-3,4-Dihydroxybutan-2-one 4-phosphate <=> 6,7-Dimethyl-8-(D-ribityl)lumazine. 5-Amino-6-(1-D-ribitylamino)uracil + L-3,4-Dihydroxybutan-2-one 4-phosphate <=> 6,7-Dimethyl-8-(D-ribityl)lumazine + 2 H2O + Orthophosphate (R04457, EC 2.5.1.78). Catalysed by 6,7-dimethyl-8-ribityllumazine synthase: ribH (POD33_28395).
- 3,4-Dihydroxy-L-phenylalanine <=> 4,5-seco-Dopa. 3,4-Dihydroxy-L-phenylalanine + Oxygen <=> 4,5-seco-Dopa (R08836, EC 1.13.11.-). Catalysed by 4,5-DOPA dioxygenase extradiol: POD33_14515.
- D-Fructose 6-phosphate <=> D-Mannose 6-phosphate. D-Mannose 6-phosphate <=> D-Fructose 6-phosphate (R00772, EC 5.3.1.8). Catalysed by mannose-6-phosphate isomerase: manA (POD33_07760).
- Anthraniloyl-CoA <=> 2-Methylquinolin-4-ol. Anthraniloyl-CoA + 2 Malonyl-CoA <=> 2-Methylquinolin-4-ol + 3 CO2 + 3 CoA (R12049, EC 2.3.1.-). Catalysed by acyl carrier protein: POD33_14290.
- Indoleglycerol phosphate <=> Indole. Indoleglycerol phosphate <=> Indole + D-Glyceraldehyde 3-phosphate (R02340, EC 4.2.1.20). Catalysed by tryptophan synthase alpha chain: trpA (POD33_01860).
- L-Methionine <=> S-Adenosyl-L-methionine. Orthophosphate + Diphosphate + S-Adenosyl-L-methionine <=> ATP + L-Methionine + H2O (R00177, EC 2.5.1.6). Catalysed by S-adenosylmethionine synthetase: metK (POD33_28220).
- 2-Dehydro-3-deoxy-D-arabino-heptonate 7-phosphate <=> 3-Dehydroquinate. 2-Dehydro-3-deoxy-D-arabino-heptonate 7-phosphate <=> 3-Dehydroquinate + Orthophosphate (R03083, EC 4.2.3.4). Catalysed by 3-dehydroquinate synthase: aroB (POD33_28130).
- 3-Dehydroquinate <=> 3-Dehydroshikimate. 3-Dehydroquinate <=> 3-Dehydroshikimate + H2O (R03084, EC 4.2.1.10). Catalysed by 3-dehydroquinate dehydratase II: aroQ (POD33_01265).
- Shikimate 3-phosphate <=> 5-O-(1-Carboxyvinyl)-3-phosphoshikimate. Phosphoenolpyruvate + Shikimate 3-phosphate <=> Orthophosphate + 5-O-(1-Carboxyvinyl)-3-phosphoshikimate (R03460, EC 2.5.1.19). Catalysed by 3-phosphoshikimate 1-carboxyvinyltransferase: aroA (POD33_06310), aroA (POD33_19375).
- 5-O-(1-Carboxyvinyl)-3-phosphoshikimate <=> Chorismate. 5-O-(1-Carboxyvinyl)-3-phosphoshikimate <=> Chorismate + Orthophosphate (R01714, EC 4.2.3.5). Catalysed by chorismate synthase: aroC (POD33_28120).
- O-Phospho-L-serine <=> N-[(2S)-2-Amino-2-carboxyethyl]-L-glutamate. O-Phospho-L-serine + L-Glutamate <=> N-[(2S)-2-Amino-2-carboxyethyl]-L-glutamate + Orthophosphate (R11705, EC 2.5.1.140). Catalysed by N-(2-amino-2-carboxyethyl)-L-glutamate synthase: sbnA (POD33_14260), sbnA (POD33_24800).
- 1-(2-Carboxyphenylamino)-1-deoxy-D-ribulose 5-phosphate <=> Indoleglycerol phosphate. 1-(2-Carboxyphenylamino)-1-deoxy-D-ribulose 5-phosphate <=> Indoleglycerol phosphate + CO2 + H2O (R03508, EC 4.1.1.48). Catalysed by indole-3-glycerol phosphate synthase: trpC (POD33_01870).
- Indoleglycerol phosphate <=> L-Tryptophan. L-Serine + Indoleglycerol phosphate <=> L-Tryptophan + D-Glyceraldehyde 3-phosphate + H2O (R02722, EC 4.2.1.20). Catalysed by tryptophan synthase alpha chain: trpA.
- L-Arogenate <=> L-Phenylalanine. L-Arogenate <=> L-Phenylalanine + H2O + CO2 (R00691, EC 4.2.1.51). Catalysed by prephenate dehydratase: pheA.
- L-Lysine <=> Cadaverine. L-Lysine <=> Cadaverine + CO2 (R00462, EC 4.1.1.18). Catalysed by lysine decarboxylase: desA (POD33_06500).

This pathway is Biosynthesis of secondary metabolites - Streptomyces moderatus.
KEGG pathway smod01110
Class: Pathway map
